Heavy Metal Tolerance in an organism or community that the file does not name
Subsystem of SRR9206512.asm1 (Gibbons-Lab/2021_microbiome_course_data), a genome-scale metabolic model of an organism or community that the file does not name. It holds 4 reactions and 3 genes.
The model file names no subsystems; reactions are grouped by the subsystem or pathway that their identifiers have in BiGG, VMH, KEGG or MetaCyc, so a group may be only a fragment of its pathway.

- Cadmium [cytosol] + H+ [periplasm] -> Cadmium [extracellular space] + H+ [cytosol]. Cadmium  Cd2  transport out via proton antiport  cytosolexternal, encoded by k141_40_23 and k141_40_24 and k141_55_20.
- Cadmium [periplasm] + H+ [periplasm] -> Cadmium [extracellular space] + H+ [cytosol]. Cadmium  Cd2  transport out via proton antiport  periplasmexternal, encoded by k141_40_23 and k141_40_24 and k141_55_20.
- H+ [periplasm] + Zinc [cytosol] -> H+ [cytosol] + Zinc [extracellular space]. Zinc  Zn2  transport out via proton antiport  cytosolexternal, encoded by k141_40_23 and k141_40_24 and k141_55_20.
- H+ [periplasm] + Zinc [periplasm] -> H+ [cytosol] + Zinc [extracellular space]. Zinc  Zn2  transport out via proton antiport  periplasmexternal, encoded by k141_40_23 and k141_40_24 and k141_55_20.

Genes: k141_40_23, k141_40_24, k141_55_20